1261069.4 (emmamglass/bacterialvaginosis_interactions): Arginine and proline metabolism
Organism: Gardnerella vaginalis JCP8481A
11 reactions and 9 genes.
The model file names no subsystems; reactions are grouped by the subsystem or pathway that their identifiers have in BiGG, VMH, KEGG or MetaCyc, so a group may be only a fragment of its pathway.
Gene identifiers with a prefix, such as gva:HMPREF0424_1018, appear to be sequence matches in KEGG and can belong to other species.

1. Glutamate-5-Semialdehyde Dehydrogenase, Glyoxysome, EC 1.2.1.41
   L-Glutamyl 5-phosphate + NADPH + H+ => L-Glutamate5-semialdehyde + NADP + Phosphate  (cytosol)
   Genes: gva:HMPREF0424_1018

2. Acetyl-Coa:Putrescine N-Acetyltransferase, EC 2.3.1.57
   Acetyl-CoA + Putrescine => N-Acetylputrescine + CoA + H+  (cytosol)
   Genes: vow:A9237_23535 or win:WPG_0008

3. 4-Guanidinobutanamide amidohydrolase, EC 3.5.1.4
   4-Guanidinobutanamide + H2O => 4-Guanidinobutanoate + NH3  (cytosol)
   Genes: lagg:B0E33_10030

4. HPROa, EC 1.5.1.2
   trans-4-Hydroxy-L-proline + NAD <=> 3-Hydroxy-L-1-pyrroline-5-carboxylate + NADH + 2 H+  (cytosol)
   Genes: gva:HMPREF0424_0647

5. L-hydroxyproline dehydrogenase (NADP), EC 1.5.1.2
   NADP + trans-4-Hydroxy-L-proline <=> NADPH + 2 H+ + 3-Hydroxy-L-1-pyrroline-5-carboxylate  (cytosol)
   Genes: gva:HMPREF0424_0647

6. L-erythro-4-Hydroxyglutamate:2-oxoglutarate aminotransferase, EC 2.6.1.1, 2.6.1.23
   (2S,4R)-2-amino-4-hydroxypentanedioate + 2-Oxoglutarate <=> (2R)-2-hydroxy-4-oxopentanedioate + L-Glutamate  (cytosol)
   Genes: gva:HMPREF0424_1220

7. rxn05124, EC 1.4.3.-, 1.4.3.M3
   gamma-L-Glutamylputrescine + H2O + O2 => gamma-glutamyl-gamma-butyraldehyde + H2O2 + NH3  (cytosol)
   Genes: bac:BamMC406_5161

8. L-Ornithine Ammonia-Lyase (Cyclizing; L-Proline-Forming), EC 4.3.1.12
   Ornithine => L-Proline + NH3  (cytosol)
   Genes: car:cauri_1343

9. 1-pyrroline-5-carboxylate reductase, EC 1.5.1.2
   L-Proline + NADP <=> 1-Pyrroline-5-carboxylate + NADPH + 2 H+  (cytosol)
   Genes: gva:HMPREF0424_0647

10. 1-pyrroline-5-carboxylate reductase, EC 1.5.1.2
   NAD + L-Proline <=> NADH + 2 H+ + 1-Pyrroline-5-carboxylate  (cytosol)
   Genes: gva:HMPREF0424_0647

11. Proline Racemase, EC 5.1.1.4
   L-Proline => D-Proline  (cytosol)
   Genes: hdi:HDIA_0807